Cardiolipin Biosynthesis CL(i-15:0/i-18:0/20:0/i-22:0) (SMP0465429)

Organism: Homo sapiens
Category: Metabolite Pathway / Metabolic

Summary:
Cardiolipin (CL) is an important component of the inner mitochondrial membrane where it constitutes about 20% of the total lipid composition. It is essential for the optimal function of numerous enzymes that are involved in mitochondrial energy metabolism (Wikipedia). Cardiolipin biosynthesis occurs mainly in the mitochondria, but there also exists an alternative synthesis route for CDP-diacylglycerol that takes place in the endoplasmic reticulum. This second route may supplement this pathway. All membrane-localized enzymes are coloured dark green in the image. First, dihydroxyacetone phosphate (or glycerone phosphate) from glycolysis is used by the cytosolic enzyme glycerol-3-phosphate dehydrogenase [NAD(+)] to synthesize sn-glycerol 3-phosphate. Second, the mitochondrial outer membrane enzyme glycerol-3-phosphate acyltransferase esterifies an acyl-group to the sn-1 position of sn-glycerol 3-phosphate to form 1-acyl-sn-glycerol 3-phosphate (lysophosphatidic acid or LPA). Third, the enzyme 1-acyl-sn-glycerol-3-phosphate acyltransferase converts LPA into phosphatidic acid (PA or 1,2-diacyl-sn-glycerol 3-phosphate) by esterifying an acyl-group to the sn-2 position of the glycerol backbone. PA is then transferred to the inner mitochondrial membrane to continue cardiolipin synthesis. Fourth, magnesium-dependent phosphatidate cytidylyltransferase catalyzes the conversion of PA into CDP-diacylglycerol. Fifth, CDP-diacylglycerol--glycerol-3-phosphate 3-phosphatidyltransferase synthesizes phosphatidylglycerophosphate (PGP). Sixth, phosphatidylglycerophosphatase and protein-tyrosine phosphatase dephosphorylates PGP to form phosphatidylglycerol (PG). Last, cardiolipin synthase catalyzes the synthesis of cardiolipin by transferring a phosphatidyl group from a second CDP-diacylglycerol to PG. It requires a divalent metal cation cofactor.

References:
PMID 16678169, PMID 21173190, PMID 22409430, PMID 16460752, PMID 24549054, PMID 7772607, PMID 14702039, PMID 17974005